Biosynthesis of amino acids - Gavialis gangeticus (Gharial)
KEGG pathway ggn01230
Organism: Gavialis gangeticus (Gharial) (Eukaryotes > Animals > Reptiles > Crocodylia)
Genes are placed on KEGG's reference pathway by orthology. The organism may not use every step.
Class: Pathway map

This map presents a modular architecture of the biosynthesis pathways of twenty amino acids, which may be viewed as consisting of the core part and its extensions. The core part is the KEGG module for conversion of three-carbon compounds from glyceraldehyde-3P to pyruvate, together with the pathways around serine and glycine. This KEGG module is the most conserved one in the KEGG MODULE database and is found in almost all the completely sequenced genomes. The extensions are the pathways containing the reaction modules RM001, RM033, RM032, and RM002 for biosynthesis of branched-chain amino acids (left) and basic amino acids (bottom), and the pathways for biosynthesis of histidine and aromatic amino acids (top right). It is interesting to note that the so-called essential amino acids that cannot be synthesized in human and other organisms generally appear in these extensions. Furthermore, the bottom extension of basic amino acids appears to be most divergent containing multiple pathways for lysine biosynthesis and multiple gene sets for arginine biosynthesis.

## Glycolysis, core module involving three-carbon compounds (module M00002, complete in this genome)
1. Glycerone phosphate <=> D-Glyceraldehyde 3-phosphate. D-Glyceraldehyde 3-phosphate <=> Glycerone phosphate (R01015, EC 5.3.1.1). Catalysed by triosephosphate isomerase (TIM): TPI1 (109304679).
2. D-Glyceraldehyde 3-phosphate <=> 3-Phospho-D-glyceroyl phosphate. D-Glyceraldehyde 3-phosphate + Orthophosphate + NAD+ <=> 3-Phospho-D-glyceroyl phosphate + NADH + H+ (R01061, EC 1.2.1.12). Catalysed by glyceraldehyde 3-phosphate dehydrogenase (phosphorylating): GAPDH (109304688).
3. 3-Phospho-D-glyceroyl phosphate <=> 3-Phospho-D-glycerate. ATP + 3-Phospho-D-glycerate <=> ADP + 3-Phospho-D-glyceroyl phosphate (R01512, EC 2.7.2.3). Catalysed by phosphoglycerate kinase: PGK1 (109300721).
4. 3-Phospho-D-glycerate <=> 2-Phospho-D-glycerate. 2-Phospho-D-glycerate <=> 3-Phospho-D-glycerate (R01518, EC 5.4.2.11). Catalysed by 2,3-bisphosphoglycerate-dependent phosphoglycerate mutase: PGAM1 (109287534).
5. 2-Phospho-D-glycerate <=> Phosphoenolpyruvate. 2-Phospho-D-glycerate <=> Phosphoenolpyruvate + H2O (R00658, EC 4.2.1.11). Catalysed by enolase 1/2/3: ENO1 (109293712), ENO2 (109304202); enolase 4: ENO4 (109287649).
6. Phosphoenolpyruvate => Pyruvate. ATP + Pyruvate <=> ADP + Phosphoenolpyruvate (R00200, EC 2.7.1.40). Catalysed by pyruvate kinase: PKM (109288770); pyruvate kinase isozymes R/L: PKLR (109305098).

## Urea cycle (module M00029, complete in this genome)
1. Ammonia => Carbamoyl phosphate. 2 ATP + Ammonia + CO2 + H2O <=> 2 ADP + Orthophosphate + Carbamoyl phosphate (R00149, EC 6.3.4.16). Catalysed by carbamoyl-phosphate synthase (ammonia): CPS1 (109301987).
2. Carbamoyl phosphate + L-Ornithine => L-Citrulline. Carbamoyl phosphate + L-Ornithine <=> Orthophosphate + L-Citrulline (R01398, EC 2.1.3.3). Catalysed by ornithine carbamoyltransferase: OTC (109302306).
3. L-Citrulline + L-Aspartate => N-(L-Arginino)succinate. ATP + L-Citrulline + L-Aspartate <=> AMP + Diphosphate + N-(L-Arginino)succinate (R01954, EC 6.3.4.5). Catalysed by argininosuccinate synthase: ASS1 (109292965).
4. N-(L-Arginino)succinate => L-Arginine + Fumarate. N-(L-Arginino)succinate <=> Fumarate + L-Arginine (R01086, EC 4.3.2.1). Catalysed by argininosuccinate lyase: ASL (109293438).
5. L-Arginine => L-Ornithine + Urea. L-Arginine + H2O <=> L-Ornithine + Urea (R00551, EC 3.5.3.1). Catalysed by arginase: ARG2 (109298865), ARG1 (109299769).

## Pentose phosphate pathway, non-oxidative phase, fructose-6P => ribose-5P (module M00007, complete in this genome)
1. D-Fructose 6-phosphate + D-Glyceraldehyde 3-phosphate <=> D-Erythrose 4-phosphate + D-Xylulose 5-phosphate (R01067, EC 2.2.1.1). Catalysed by transketolase: TKT (109289111).
2. D-Erythrose 4-phosphate + D-Fructose 6-phosphate <=> Sedoheptulose 7-phosphate + D-Glyceraldehyde 3-phosphate. Sedoheptulose 7-phosphate + D-Glyceraldehyde 3-phosphate <=> D-Erythrose 4-phosphate + D-Fructose 6-phosphate (R08575, EC 2.2.1.2). Catalysed by transaldolase: TALDO1 (109299213).
3. Sedoheptulose 7-phosphate + D-Glyceraldehyde 3-phosphate <=> D-Ribose 5-phosphate + D-Xylulose 5-phosphate (R01641, EC 2.2.1.1). Catalysed by transketolase: TKT.
4. D-Xylulose 5-phosphate <=> D-Ribulose 5-phosphate. D-Ribulose 5-phosphate <=> D-Xylulose 5-phosphate (R01529, EC 5.1.3.1). Catalysed by ribulose-phosphate 3-epimerase: RPE (109301992).
5. D-Ribulose 5-phosphate <=> D-Ribose 5-phosphate. D-Ribose 5-phosphate <=> D-Ribulose 5-phosphate (R01056, EC 5.3.1.6). Catalysed by ribose 5-phosphate isomerase A: RPIA (109303605).

## Citrate cycle, first carbon oxidation, oxaloacetate => 2-oxoglutarate (module M00010, complete in this genome)
1. Oxaloacetate + Acetyl-CoA => Citrate. Citrate + CoA <=> Acetyl-CoA + H2O + Oxaloacetate (R00351, EC 2.3.3.1). Catalysed by citrate synthase: CS (109295494).
2. Citrate => Isocitrate. Citrate <=> cis-Aconitate + H2O (R01325, EC 4.2.1.3). Catalysed by aconitate hydratase: ACO2 (109295943), ACO1 (109297327). Then: Isocitrate <=> cis-Aconitate + H2O (R01900, EC 4.2.1.3). Catalysed by aconitate hydratase: ACO2, ACO1. Alternatively: Citrate <=> Isocitrate (R01324, EC 4.2.1.3). Catalysed by aconitate hydratase: ACO2, ACO1.
3. Isocitrate => 2-Oxoglutarate. Isocitrate + NADP+ <=> Oxalosuccinate + NADPH + H+ (R01899, EC 1.1.1.42). Catalysed by isocitrate dehydrogenase: IDH1 (109301999). Then: Oxalosuccinate <=> 2-Oxoglutarate + CO2 (R00268, EC 1.1.1.42). Catalysed by isocitrate dehydrogenase: IDH1. Alternatively: Isocitrate + NADP+ <=> 2-Oxoglutarate + CO2 + NADPH + H+ (R00267, EC 1.1.1.42). Catalysed by isocitrate dehydrogenase: IDH1. Alternatively: Isocitrate + NAD+ <=> 2-Oxoglutarate + CO2 + NADH + H+ (R00709, EC 1.1.1.41). Catalysed by isocitrate dehydrogenase (NAD+): IDH3A (109288329), IDH3B (109304952).

## Serine biosynthesis, glycerate-3P => serine (module M00020, complete in this genome)
1. 3-Phospho-D-glycerate <=> 3-Phosphonooxypyruvate. 3-Phospho-D-glycerate + NAD+ <=> 3-Phosphonooxypyruvate + NADH + H+ (R01513, EC 1.1.1.95). Catalysed by D-3-phosphoglycerate dehydrogenase / 2-oxoglutarate reductase: PHGDH (109287045).
2. 3-Phosphonooxypyruvate <=> O-Phospho-L-serine. O-Phospho-L-serine + 2-Oxoglutarate <=> 3-Phosphonooxypyruvate + L-Glutamate (R04173, EC 2.6.1.52). Catalysed by phosphoserine aminotransferase: PSAT1 (109297572).
3. O-Phospho-L-serine => L-Serine. O-Phospho-L-serine + H2O <=> L-Serine + Orthophosphate (R00582, EC 3.1.3.3). Catalysed by phosphoserine phosphatase: PSPH (109293445).

## Cysteine biosynthesis, homocysteine + serine => cysteine (module M00338, complete in this genome)
1. L-Serine + L-Homocysteine => L-Cystathionine. L-Serine + L-Homocysteine <=> L-Cystathionine + H2O (R01290, EC 4.2.1.22). Catalysed by cystathionine beta-synthase: 109302314, 109302962.
2. L-Cystathionine => L-Cysteine. L-Cystathionine + H2O <=> L-Cysteine + Ammonia + 2-Oxobutanoate (R01001, EC 4.4.1.1). Catalysed by cystathionine gamma-lyase: CTH (109305411).

## Further reactions
  3-Methyl-2-oxobutanoic acid <=> L-Valine. L-Valine + 2-Oxoglutarate <=> 3-Methyl-2-oxobutanoic acid + L-Glutamate (R01214, EC 2.6.1.42). Catalysed by branched-chain amino acid aminotransferase: BCAT1 (109296288).
  (S)-3-Methyl-2-oxopentanoic acid <=> L-Isoleucine. L-Isoleucine + 2-Oxoglutarate <=> (S)-3-Methyl-2-oxopentanoic acid + L-Glutamate (R02199, EC 2.6.1.42). Catalysed by branched-chain amino acid aminotransferase: BCAT1.
  L-Homocysteine => L-Methionine. 5-Methyltetrahydrofolate + L-Homocysteine <=> Tetrahydrofolate + L-Methionine (R00946, EC 2.1.1.13). Catalysed by 5-methyltetrahydrofolate--homocysteine methyltransferase: MTR (109304510).
  L-Threonine => 2-Oxobutanoate. L-Threonine <=> 2-Oxobutanoate + Ammonia (R00996, EC 4.3.1.19). Catalysed by threonine dehydratase: 109287348; L-serine/L-threonine ammonia-lyase: SDSL (109290275), 109290276.
  L-Methionine => S-Adenosyl-L-methionine. Orthophosphate + Diphosphate + S-Adenosyl-L-methionine <=> ATP + L-Methionine + H2O (R00177, EC 2.5.1.6). Catalysed by S-adenosylmethionine synthetase: MAT1A (109287334), MAT2B (109290108), MAT2A (109295522), 109297419.
  N-Acetylornithine => L-Ornithine. N-Acetylornithine + H2O <=> Acetate + L-Ornithine (R00669, EC 3.5.1.14). Catalysed by aminoacylase: ACY1 (109292714).
  D-Fructose 6-phosphate <=> D-Fructose 1,6-bisphosphate. ATP + D-Fructose 6-phosphate <=> ADP + D-Fructose 1,6-bisphosphate (R00756, EC 2.7.1.11). Catalysed by 6-phosphofructokinase 1: PFKP (109291260), PFKL (109294417).
  D-Fructose 1,6-bisphosphate <=> D-Glyceraldehyde 3-phosphate. D-Fructose 1,6-bisphosphate <=> Glycerone phosphate + D-Glyceraldehyde 3-phosphate (R01068, EC 4.1.2.13). Catalysed by fructose-bisphosphate aldolase, class I: ALDOC (109293172), ALDOB (109297371).
  (S)-1-Pyrroline-5-carboxylate => L-Proline. L-Proline + NADP+ <=> (S)-1-Pyrroline-5-carboxylate + NADPH + H+ (R01251, EC 1.5.1.2). Catalysed by pyrroline-5-carboxylate reductase: PYCR3 (109299161).
  Phenylpyruvate => L-Phenylalanine. L-Phenylalanine + 2-Oxoglutarate <=> Phenylpyruvate + L-Glutamate (R00694, EC 2.6.1.1). Catalysed by aspartate aminotransferase, cytoplasmic: GOT1 (109287161), GOT1L1 (109295466); aspartate aminotransferase, mitochondrial: GOT2 (109289679).
  3-(4-Hydroxyphenyl)pyruvate => L-Tyrosine. L-Tyrosine + 2-Oxoglutarate <=> 3-(4-Hydroxyphenyl)pyruvate + L-Glutamate (R00734, EC 2.6.1.1). Catalysed by aspartate aminotransferase, cytoplasmic: GOT1, GOT1L1; aspartate aminotransferase, mitochondrial: GOT2.
  D-Ribose 5-phosphate => 5-Phospho-alpha-D-ribose 1-diphosphate. ATP + D-Ribose 5-phosphate <=> AMP + 5-Phospho-alpha-D-ribose 1-diphosphate (R01049, EC 2.7.6.1). Catalysed by ribose-phosphate pyrophosphokinase: PRPS1 (109300522), PRPS2 (109302906).
  L-Aspartate <=> Oxaloacetate. L-Aspartate + 2-Oxoglutarate <=> Oxaloacetate + L-Glutamate (R00355, EC 2.6.1.1). Catalysed by aspartate aminotransferase, cytoplasmic: GOT1, GOT1L1; aspartate aminotransferase, mitochondrial: GOT2.
  L-Aspartate => L-Asparagine. ATP + L-Aspartate + L-Glutamine + H2O <=> AMP + Diphosphate + L-Asparagine + L-Glutamate (R00578, EC 6.3.5.4). Catalysed by asparagine synthase (glutamine-hydrolysing): ASNS (109291435).
  L-Glutamate => L-Glutamine. ATP + L-Glutamate + Ammonia <=> ADP + Orthophosphate + L-Glutamine (R00253, EC 6.3.1.2). Catalysed by glutamine synthetase: GLUL (109286942), 109292860.
  Glycine <=> L-Serine. 5,10-Methylenetetrahydrofolate + Glycine + H2O <=> Tetrahydrofolate + L-Serine (R00945, EC 2.1.2.1). Catalysed by glycine hydroxymethyltransferase: SHMT2 (109288944), SHMT1 (109294365).
  L-Serine => Pyruvate. L-Serine <=> Pyruvate + Ammonia (R00220, EC 4.3.1.17, 4.3.1.19). Catalysed by threonine dehydratase: 109287348; L-serine/L-threonine ammonia-lyase: SDSL, 109290276.
  2-Oxoglutarate <=> L-Glutamate. L-Alanine + 2-Oxoglutarate <=> Pyruvate + L-Glutamate (R00258, EC 2.6.1.2). Catalysed by alanine transaminase: GPT2 (109289572).
  (S)-1-Pyrroline-5-carboxylate => L-Proline. L-Proline + NAD+ <=> (S)-1-Pyrroline-5-carboxylate + NADH + H+ (R01248, EC 1.5.1.2). Catalysed by pyrroline-5-carboxylate reductase: PYCR3.
  L-Phenylalanine => L-Tyrosine. Tetrahydrobiopterin + L-Phenylalanine + Oxygen <=> Dihydrobiopterin + L-Tyrosine + H2O (R01795, EC 1.14.16.1). Catalysed by phenylalanine-4-hydroxylase: PAH (109296126).
  L-Leucine <=> 4-Methyl-2-oxopentanoate. L-Leucine + 2-Oxoglutarate <=> 4-Methyl-2-oxopentanoate + L-Glutamate (R01090, EC 2.6.1.42). Catalysed by branched-chain amino acid aminotransferase: BCAT1.

## Modules complete in this genome
  Serine biosynthesis, glycerate-3P => serine (M00020)
  Urea cycle (M00029)
  Cysteine biosynthesis, homocysteine + serine => cysteine (M00338)
  Citrate cycle, first carbon oxidation, oxaloacetate => 2-oxoglutarate (M00010)
  Glycolysis, core module involving three-carbon compounds (M00002)
  PRPP biosynthesis, ribose-5P => PRPP (M00005)
  Pentose phosphate pathway, non-oxidative phase, fructose-6P => ribose-5P (M00007)
  Arginine biosynthesis, ornithine => arginine (M00844)
